One subsystem of AGORA 1.03 Arcobacter butzleri RM4018, a genome-scale metabolic model of Arcobacter butzleri RM4018: 9 reactions and 4 genes.

1. Deoxycytidine Deaminase, EC 3.5.4.5
   Deoxycytidine + Water + proton → Deoxyuridine + Ammonium  (cytosol)
   Genes: g.1095.peg.1419

2. Dihydropyrimidinase (5, 6-Dihydrouracil), EC 3.5.2.2
   5,6-dihydrouracil + Water → N-carbamoyl-beta-alaninate + proton  (cytosol)
   Genes: g.1095.peg.676

3. Dihydropyrimidinase (Dihydrothymine), EC 3.5.2.2
   5,6-dihydrothymine + Water → 3-Ureidoisobutyrate + proton  (cytosol)
   Genes: g.1095.peg.676

4. DUTP Diphosphatase, EC 3.6.1.-, 3.6.1.23, 3.6.1.9
   dUTP + Water → dUMP + proton + Diphosphate  (cytosol)
   Genes: g.1095.peg.283

5. 5-Nucleotidase (dUMP), EC 3.1.3.5, 3.1.3.89
   dUMP + Water → Deoxyuridine + hydrogenphosphate  (cytosol)
   Genes: g.1095.peg.1158

6. 5-Nucleotidase (UMP), EC 3.1.3.5
   Water + UMP → hydrogenphosphate + Uridine  (cytosol)

7. 5-Nucleotidase (CMP), EC 3.1.3.5, 3.1.3.91
   CMP + Water → Cytidine + hydrogenphosphate  (cytosol)

8. Cytidine Deaminase, EC 3.5.4.5
   Cytidine + Water + proton → Ammonium + Uridine  (cytosol)
   Genes: g.1095.peg.1419

9. 5-Nucleotidase (dTMP), EC 3.1.3.35, 3.1.3.5, 3.1.3.89
   dTMP + Water → hydrogenphosphate + Thymidine  (cytosol)

Genes: g.1095.peg.1419, g.1095.peg.676, g.1095.peg.283, g.1095.peg.1158

Subsystem: Pyrimidine catabolism